AGORA2 Enterococcus mundtii CRL35: Pyrimidine synthesis
Organism: Enterococcus mundtii CRL35
23 reactions and 19 genes.

1. Carbamoyl-Phosphate Synthase (Glutamine-Hydrolysing) (CBPS), EC 6.3.5.5
   2 ATP + L-glutamine + Water + Bicarbonate => 2 ADP + Carbamoyl phosphate + L-glutamate + 2 proton + hydrogenphosphate  (cytosol)
   Genes: AK89_RS04390 and (AK89_RS04395 or AK89_RS02690)

2. aspartate carbamoyltransferase (ASPCT), EC 2.1.3.2
   L-aspartate + Carbamoyl phosphate => N-Carbamoyl-L-aspartate + proton + hydrogenphosphate  (cytosol)
   Genes: AK89_RS04380

3. Dihydroorotase (DHORTS), EC 3.5.2.3
   (S)-dihydroorotate + Water <=> N-Carbamoyl-L-aspartate + proton  (cytosol)
   Genes: AK89_RS04385

4. CTP Synthase (Glutamine) (CTPS2), EC 6.3.4.2
   ATP + L-glutamine + Water + UTP => ADP + CTP + L-glutamate + 2 proton + hydrogenphosphate  (cytosol)
   Genes: AK89_RS07420

5. dihydoorotic acid dehydrogenase (quinone8) (DHORD2), EC 1.3.5.2
   (S)-dihydroorotate + Ubiquinone-8 => Orotate + Ubiquinol-8  (cytosol)
   Genes: AK89_RS04400 and (AK89_RS04725 or AK89_RS04405)

6. Orotidine-5-phosphate pyrophosphate phosphoribosyltransferase (OROTPT), EC 2.4.2.10
   Orotate + 5-Phospho-alpha-D-ribose 1-diphosphate => Orotidine 5-phosphate + Diphosphate  (cytosol)
   Genes: AK89_RS04415

7. Orotidine-5-Phosphate Decarboxylase (OMPDC), EC 4.1.1.23
   proton + Orotidine 5-phosphate => Carbon dioxide + UMP  (cytosol)
   Genes: AK89_RS04410

8. dihydroorotic acid (menaquinone-8) (DHORD5), EC 1.3.5.2
   (S)-dihydroorotate + Menaquinone 8 => Menaquinol 8 + Orotate  (cytosol)
   Genes: AK89_RS04400 and (AK89_RS04405 or AK89_RS04725)

9. Uridine Kinase (ATP:Uridine) (URIK1), EC 2.7.1.213, 2.7.1.48
   ATP + Uridine => ADP + proton + UMP  (cytosol)
   Genes: AK89_RS07895

10. cytidine kinase (dCTP:Cytidine) (URIK10), EC 2.7.1.48
   Cytidine + dCTP => CMP + dCDP + proton  (cytosol)
   Genes: AK89_RS07895

11. cytidine kinase (dUTP:Cytidine) (URIK11), EC 2.7.1.48
   Cytidine + dUTP => CMP + dUDP + proton  (cytosol)
   Genes: AK89_RS07895

12. cytidine kinase (dATP:Cytidine) (URIK12), EC 2.7.1.48
   Cytidine + dATP => CMP + dADP + proton  (cytosol)
   Genes: AK89_RS07895

13. cytidine kinase (dGTP:Cytidine) (URIK13), EC 2.7.1.48
   Cytidine + dGTP => CMP + dGDP + proton  (cytosol)
   Genes: AK89_RS07895

14. cytidine kinase (dTTP:Cytidine) (URIK14), EC 2.7.1.48
   Cytidine + dTTP => CMP + dTDP + proton  (cytosol)
   Genes: AK89_RS07895

15. uridine kinase (GTP:Uridine) (URIK2), EC 2.7.1.48
   GTP + Uridine => GDP + proton + UMP  (cytosol)
   Genes: AK89_RS07895

16. uridine kinase (ITP:Uridine) (URIK3), EC 2.7.1.48
   ITP(3-) + Uridine => proton + IDP(3-) + UMP  (cytosol)
   Genes: AK89_RS07895

17. uridine kinase (UTP:Uridine) (URIK4), EC 2.7.1.48
   Uridine + UTP => proton + UDP + UMP  (cytosol)
   Genes: AK89_RS07895

18. uridine kinase (dCTP:Uridine) (URIK5), EC 2.7.1.48
   dCTP + Uridine => dCDP + proton + UMP  (cytosol)
   Genes: AK89_RS07895

19. uridine kinase (dUTP:Uridine) (URIK6), EC 2.7.1.48
   dUTP + Uridine => dUDP + proton + UMP  (cytosol)
   Genes: AK89_RS07895

20. uridine kinase (dATP:Uridine) (URIK7), EC 2.7.1.48
   dATP + Uridine => dADP + proton + UMP  (cytosol)
   Genes: AK89_RS07895

21. uridine kinase (dGTP:Uridine) (URIK8), EC 2.7.1.48
   dGTP + Uridine => dGDP + proton + UMP  (cytosol)
   Genes: AK89_RS07895

22. uridine kinase (dTTP:Uridine) (URIK9), EC 2.7.1.48
   dTTP + Uridine => dTDP + proton + UMP  (cytosol)
   Genes: AK89_RS07895

23. yUMP synthetase (YUMPS), EC 4.2.1.70
   alpha-D-Ribose 5-phosphate + uracil <=> Water + Pseudouridine 5-phosphate  (cytosol)
   Genes: (AK89_RS02535 and (AK89_RS10665 or AK89_RS08730)) or unknown genes and AK89_RS04365 and AK89_RS04075 and unknown gene and (AK89_RS10115 or AK89_RS07905))

Genes: AK89_RS04380, AK89_RS04390, AK89_RS04395, AK89_RS02690, AK89_RS07420, AK89_RS04400, AK89_RS04725, AK89_RS04405, AK89_RS04385, AK89_RS04410, AK89_RS04415, AK89_RS07895, AK89_RS02535, AK89_RS10665, AK89_RS08730, AK89_RS04365, AK89_RS04075, AK89_RS10115, AK89_RS07905